Methane metabolism in Mycobacteroides abscessus ATCC 19977
Subsystem of KBase model GCF_000069185.1, a genome-scale metabolic model of Mycobacteroides abscessus ATCC 19977. It holds 3 reactions and 3 genes.
The model file names no subsystems; reactions are grouped by the subsystem or pathway that their identifiers have in BiGG, VMH, KEGG or MetaCyc, so a group may be only a fragment of its pathway.

1. ATP:D-fructose-6-phosphate 1-phosphotransferase, EC 2.7.1.11
   ATP + D-fructose-6-phosphate <=> ADP + H+ + D-fructose-1,6-bisphosphate  (cytosol)
   Genes: MAB_RS16910

2. D-Fructose-1,6-bisphosphate 1-phosphohydrolase, EC 3.1.3.11
   H2O + D-fructose-1,6-bisphosphate => Phosphate + D-fructose-6-phosphate  (cytosol)
   Genes: glpX

3. D-fructose-1,6-bisphosphate D-glyceraldehyde-3-phosphate-lyase (glycerone-phosphate-forming), EC 4.1.2.13
   D-fructose-1,6-bisphosphate <=> Glycerone-phosphate + Glyceraldehyde3-phosphate  (cytosol)
   Genes: fbaA

Genes: MAB_RS16910, glpX, fbaA